Tryptophan metabolism in Erysipelotrichaceae bacterium I46
Subsystem of AGORA2 Erysipelotrichaceae bacterium I46, a genome-scale metabolic model of Erysipelotrichaceae bacterium I46, version 2.01. It holds 9 reactions and 8 genes.

reaction | equation | compartment | EC | gene rule | PMID
ACACT1r: Acetyl Coenzyme A C-Acetyltransferase | 2 Acetyl-CoA <=> Acetoacetyl-CoA + CoA | cytosol | 2.3.1.9 | (A4V01_RS14875 or A4V01_RS14870) or (A4V01_RS14870 or A4V01_RS14875) | -
ANS: anthranilate synthase | chorismate + L-glutamine => anthranilate + L-glutamate + H+ + Pyruvate | cytosol | 4.1.3.27 | unknown gene and A4V01_RS20470 | -
ANPRT: anthranilate phosphoribosyltransferase | anthranilate + 5-Phospho-alpha-D-ribose 1-diphosphate => Diphosphate + N-(5-Phospho-D-ribosyl)anthranilate | cytosol | 2.4.2.18 | A4V01_RS20475 | -
PRAI: phosphoribosylanthranilate isomerase | N-(5-Phospho-D-ribosyl)anthranilate <=> 1-(2-Carboxyphenylamino)-1-deoxy-D-ribulose 5-phosphate | cytosol | 5.3.1.24 | A4V01_RS20485 | -
IGPS: indole-3-glycerol-phosphate synthase | 1-(2-Carboxyphenylamino)-1-deoxy-D-ribulose 5-phosphate + H+ => C-(3-Indolyl)-glycerol 3-phosphate + CO2 + H2O | cytosol | 4.1.1.48 | A4V01_RS20480 | -
TRPS1: tryptophan synthase (indoleglycerol phosphate) | C-(3-Indolyl)-glycerol 3-phosphate + L-serine => Glyceraldehyde 3-phosphate + H2O + L-tryptophan | cytosol | 4.2.1.20 | A4V01_RS20490 and A4V01_RS20495 | -
TRPS3r: (1S,2R)-1-C-(indol-3-yl)glycerol 3-phosphate | C-(3-Indolyl)-glycerol 3-phosphate <=> Glyceraldehyde 3-phosphate + Indole | cytosol | 4.2.1.20 | A4V01_RS20490 and A4V01_RS20495 | -
TRPS2: tryptophan synthase (indole) | Indole + L-serine => H2O + L-tryptophan | cytosol | 4.2.1.122, 4.2.1.20 | A4V01_RS20490 and A4V01_RS20495 | -
ANS2: anthranilate synthase 2 | chorismate + Ammonium => anthranilate + H2O + H+ + Pyruvate | cytosol | 4.1.3.27 | A4V01_RS20470 and unknown gene | -